Metabolic pathways - Formica exsecta (narrow-headed ant) (part 6 of 9)
KEGG pathway fex01100
Organism: Formica exsecta (narrow-headed ant) (Eukaryotes > Animals > Insects > Hymenoptera)
Projected from a reference pathway through KEGG orthologs, so not all of it need apply to this organism.

[Further reactions]
* 2-Oxoglutarate <=> L-Glutamate. L-Glutamate + NAD+ + H2O <=> 2-Oxoglutarate + Ammonia + NADH + H+ (R00243, EC 1.4.1.3). Catalysed by glutamate dehydrogenase (NAD(P)+): Gdh.
* Glycine + 2-Oxoglutarate <=> Glyoxylate + L-Glutamate. Glycine + H2O + Oxygen <=> Glyoxylate + Ammonia + Hydrogen peroxide (R00366, EC 1.4.3.3). Catalysed by D-amino-acid oxidase: Daao2 (115241365).
* Glyoxylate <=> Glycolate. Glycolate + NADP+ <=> Glyoxylate + NADPH + H+ (R00465, EC 1.1.1.79). Catalysed by glyoxylate/hydroxypyruvate reductase: 115232892, 115240210.
* (4R)-4-Hydroxy-2-oxoglutarate <=> L-erythro-4-Hydroxyglutamate. L-erythro-4-Hydroxyglutamate + 2-Oxoglutarate <=> (4R)-4-Hydroxy-2-oxoglutarate + L-Glutamate (R05052, EC 2.6.1.1). Catalysed by aspartate aminotransferase, mitochondrial: Got2.
* L-erythro-4-Hydroxyglutamate <=> L-1-Pyrroline-3-hydroxy-5-carboxylate. L-1-Pyrroline-3-hydroxy-5-carboxylate + NAD+ + 2 H2O <=> L-erythro-4-Hydroxyglutamate + NADH + H+ (R04444, EC 1.2.1.88). Catalysed by 1-pyrroline-5-carboxylate dehydrogenase: P5CDh1.
* L-erythro-4-Hydroxyglutamate <=> L-1-Pyrroline-3-hydroxy-5-carboxylate. L-1-Pyrroline-3-hydroxy-5-carboxylate + NADP+ + 2 H2O <=> L-erythro-4-Hydroxyglutamate + NADPH + H+ (R04445, EC 1.2.1.88). Catalysed by 1-pyrroline-5-carboxylate dehydrogenase: P5CDh1.
* L-erythro-4-Hydroxyglutamate <=> L-4-Hydroxyglutamate semialdehyde. L-erythro-4-Hydroxyglutamate + NADH + H+ <=> L-4-Hydroxyglutamate semialdehyde + NAD+ + H2O (R05051, EC 1.2.1.88). Catalysed by 1-pyrroline-5-carboxylate dehydrogenase: P5CDh1.
* Pyridoxine <=> Pyridoxine phosphate. ATP + Pyridoxine <=> ADP + Pyridoxine phosphate (R01909, EC 2.7.1.35). Catalysed by pyridoxine kinase: Pdxk (115235557).
* Pyridoxine <=> Pyridoxine phosphate. Pyridoxine + Orthophosphate <=> Pyridoxine phosphate + H2O (R01911, EC 3.1.3.74). Catalysed by pyridoxal phosphate phosphatase PHOSPHO2: 115245041.
* Hydroxypyruvate <=> 2-Hydroxy-3-oxopropanoate (R01394, EC 5.3.1.22). Catalysed by hydroxypyruvate isomerase: Gip (115239700).
* Glycine <=> L-2-Amino-3-oxobutanoic acid. Acetyl-CoA + Glycine <=> CoA + L-2-Amino-3-oxobutanoic acid (R00371, EC 2.3.1.29). Catalysed by glycine C-acetyltransferase: Gcat (115240434).
* Glycine <=> L-Threonine. L-Threonine <=> Glycine + Acetaldehyde (R00751, EC 4.1.2.48). Catalysed by threonine aldolase: 115239702.
* L-Threonine <=> L-2-Amino-3-oxobutanoic acid. L-Threonine + NAD+ <=> L-2-Amino-3-oxobutanoic acid + NADH + H+ (R01465, EC 1.1.1.103). Catalysed by threonine 3-dehydrogenase: Tdh (115239184).
* D-Aspartate <=> Oxaloacetate. D-Aspartate + H2O + Oxygen <=> Oxaloacetate + Ammonia + Hydrogen peroxide (R00359, EC 1.4.3.1). Catalysed by D-aspartate oxidase: 115234847, 115235115.
* Acetate <=> Acetyl adenylate. ATP + Acetate <=> Diphosphate + Acetyl adenylate (R00316, EC 6.2.1.1). Catalysed by acetyl-CoA synthetase: AcCoAS.
* Acetyl adenylate <=> Acetyl-CoA. Acetyl adenylate + CoA <=> AMP + Acetyl-CoA (R00236, EC 6.2.1.1). Catalysed by acetyl-CoA synthetase: AcCoAS.
* Acetaldehyde <=> Acetate. Acetaldehyde + NAD+ + H2O <=> Acetate + NADH + H+ (R00710, EC 1.2.1.3). Catalysed by aldehyde dehydrogenase (NAD+): 115235576, Aldh; aldehyde dehydrogenase family 7 member A1: Aldh7A1.
* Acetyl phosphate <=> Acetate. Acetyl phosphate + H2O <=> Acetate + Orthophosphate (R00317, EC 3.6.1.7). Catalysed by acylphosphatase: 115237490, 115238792, 115238817.
* Pyruvate <=> Acetyl-CoA. Pyruvate + CoA + NAD+ <=> Acetyl-CoA + CO2 + NADH + H+ (R00209, EC 1.2.1.104). Catalysed by pyruvate dehydrogenase E1 component subunit alpha: 115235913; pyruvate dehydrogenase E1 component subunit beta: Pdhb (115237757), 115238329, 115238330, 115240977; dihydrolipoyl dehydrogenase: 115245189; pyruvate dehydrogenase E2 component (dihydrolipoyllysine-residue acetyltransferase): muc (115238109), 115238384.
* Pyruvate <=> (S)-Lactate. (S)-Lactate + NAD+ <=> Pyruvate + NADH + H+ (R00703, EC 1.1.1.27). Catalysed by L-lactate dehydrogenase: 115232846, 115232847, 115232848.
* Pyruvate <=> L-Cysteine. L-Cysteine + H2O <=> Hydrogen sulfide + Pyruvate + Ammonia (R00782, EC 4.4.1.1, 4.4.1.13). Catalysed by kynurenine---oxoglutarate transaminase / cysteine-S-conjugate beta-lyase / glutamine---phenylpyruvate transaminase: Kyat; cystathionine gamma-lyase: Cth.
* L-Cystine <=> Thiocysteine. L-Cystine + H2O <=> Pyruvate + Ammonia + Thiocysteine (R02408, EC 4.4.1.1, 4.4.1.13). Catalysed by kynurenine---oxoglutarate transaminase / cysteine-S-conjugate beta-lyase / glutamine---phenylpyruvate transaminase: Kyat; cystathionine gamma-lyase: Cth.
* L-Cysteate <=> 3-Sulfopyruvate. L-Cysteate + 2-Oxoglutarate <=> 3-Sulfopyruvate + L-Glutamate (R02433, EC 2.6.1.1). Catalysed by aspartate aminotransferase, mitochondrial: Got2.
* 3-Sulfinylpyruvate <=> 3-Sulfino-L-alanine. 3-Sulfino-L-alanine + 2-Oxoglutarate <=> 3-Sulfinylpyruvate + L-Glutamate (R02619, EC 2.6.1.1). Catalysed by aspartate aminotransferase, mitochondrial: Got2.
* 3-Sulfino-L-alanine <=> L-Cysteine. L-Cysteine + Oxygen <=> 3-Sulfino-L-alanine (R00893, EC 1.13.11.20). Catalysed by cysteine dioxygenase: 115244113.
* L-Cysteine + [Enzyme]-cysteine <=> [Enzyme]-S-sulfanylcysteine. [Enzyme]-cysteine + L-Cysteine <=> [Enzyme]-S-sulfanylcysteine + L-Alanine (R07460, EC 2.8.1.7). Catalysed by cysteine desulfurase: Nfs1 (115235705).
* 3-Sulfino-L-alanine <=> Hypotaurine. 3-Sulfino-L-alanine <=> Hypotaurine + CO2 (R02466, EC 4.1.1.15, 4.1.1.29). Catalysed by glutamate decarboxylase: Gad1; sulfinoalanine decarboxylase / aspartate 1-decarboxylase: 115237957, black.
* Taurine <=> L-Cysteate. L-Cysteate <=> Taurine + CO2 (R01682, EC 4.1.1.15, 4.1.1.29). Catalysed by glutamate decarboxylase: Gad1; sulfinoalanine decarboxylase / aspartate 1-decarboxylase: 115237957, black.
* Mercaptopyruvate <=> L-Cysteine. L-Cysteine + 2-Oxoglutarate <=> Mercaptopyruvate + Glutamate (R00896, EC 2.6.1.1). Catalysed by aspartate aminotransferase, mitochondrial: Got2.
* Phosphoenolpyruvate <=> Pyruvate. Nucleoside triphosphate + Pyruvate <=> NDP + Phosphoenolpyruvate (R02320, EC 2.7.1.40). Catalysed by pyruvate kinase: 115243962, 115243963.
* 2-Oxoglutarate <=> Succinyl-CoA. 2-Oxoglutarate + CoA + NAD+ <=> Succinyl-CoA + CO2 + NADH + H+ (R08549, EC 1.2.1.105). Catalysed by 2-oxoglutarate dehydrogenase E1 component: 115235333, Nc73EF; dihydrolipoyl dehydrogenase: 115245189; 2-oxoglutarate dehydrogenase E2 component (dihydrolipoamide succinyltransferase): 115234728.
* D-Glutamate <=> D-Glutamine. D-Glutamine + H2O <=> D-Glutamate + Ammonia (R01579, EC 3.5.1.2). Catalysed by glutaminase: GLS.
* 2-Methylpropanoyl-CoA <=> 2-Methylprop-2-enoyl-CoA. 2-Methylpropanoyl-CoA + Acceptor <=> 2-Methylprop-2-enoyl-CoA + Reduced acceptor (R02661, EC 1.3.8.1, 1.3.8.5, 1.3.8.7). Catalysed by butyryl-CoA dehydrogenase: Arc42; acyl-CoA dehydrogenase: Mcad; short-chain 2-methylacyl-CoA dehydrogenase: 115239064.
* 2-Methylprop-2-enoyl-CoA <=> (S)-3-Hydroxyisobutyryl-CoA. 2-Methylprop-2-enoyl-CoA + H2O <=> (S)-3-Hydroxyisobutyryl-CoA (R04224, EC 4.2.1.17). Catalysed by enoyl-CoA hydratase: Echs1; enoyl-CoA hydratase / long-chain 3-hydroxyacyl-CoA dehydrogenase: Mtpalpha.
* (S)-3-Hydroxyisobutyryl-CoA <=> (S)-3-Hydroxyisobutyrate. (S)-3-Hydroxyisobutyryl-CoA + H2O <=> CoA + (S)-3-Hydroxyisobutyrate (R05064, EC 3.1.2.4). Catalysed by 3-hydroxyisobutyryl-CoA hydrolase: Hibch.
* (S)-3-Hydroxyisobutyrate <=> (S)-Methylmalonate semialdehyde. (S)-3-Hydroxyisobutyrate + NAD+ <=> (S)-Methylmalonate semialdehyde + NADH + H+ (R05066, EC 1.1.1.31). Catalysed by 3-hydroxyisobutyrate/3-hydroxypropionate dehydrogenase: 115237303.
* (S)-Methylmalonate semialdehyde <=> Propanoyl-CoA. (S)-Methylmalonate semialdehyde + CoA + NAD+ <=> Propanoyl-CoA + CO2 + NADH + H+ (R00935, EC 1.2.1.27). Catalysed by malonate-semialdehyde dehydrogenase (acetylating) / methylmalonate-semialdehyde dehydrogenase: 115232820.
* (S)-Methylmalonate semialdehyde <=> Methylmalonate. (S)-Methylmalonate semialdehyde + NAD+ + H2O <=> Methylmalonate + NADH + H+ (R03869, EC 1.2.1.3). Catalysed by aldehyde dehydrogenase (NAD+): 115235576, Aldh; aldehyde dehydrogenase family 7 member A1: Aldh7A1.
* (S)-Methylmalonate semialdehyde <=> L-3-Aminoisobutanoate. L-3-Aminoisobutanoate + 2-Oxoglutarate <=> (S)-Methylmalonate semialdehyde + L-Glutamate (R04188, EC 2.6.1.22). Catalysed by 4-aminobutyrate aminotransferase / (S)-3-amino-2-methylpropionate transaminase: 115235831, 115235832.
* 2-Methylpropanoyl-CoA <=> [Dihydrolipoyllysine-residue (2-methylpropanoyl)transferase] S-(2-methylpropanoyl)dihydrolipoyllysine. 2-Methylpropanoyl-CoA + Enzyme N6-(dihydrolipoyl)lysine <=> CoA + [Dihydrolipoyllysine-residue (2-methylpropanoyl)transferase] S-(2-methylpropanoyl)dihydrolipoyllysine (R02662, EC 2.3.1.168). Catalysed by 2-oxoisovalerate dehydrogenase E2 component (dihydrolipoyl transacylase): Dbct.
* (9Z,12Z,15Z)-Octadecatrienoic acid <=> Phosphatidylcholine. Phosphatidylcholine + H2O <=> 1-Acyl-sn-glycero-3-phosphocholine + (9Z,12Z,15Z)-Octadecatrienoic acid (R07859, EC 3.1.1.4). Catalysed by secretory phospholipase A2: 115233417, Pla2 (115233919), 115236588, GXIVsPLA2 (115239984), 115242465; calcium-independent phospholipase A2: iPLA2-VIA (115240740).
* Phosphatidylcholine <=> Phosphatidate. Phosphatidylcholine + H2O <=> Phosphatidate + Choline (R01310, EC 3.1.4.4). Catalysed by phospholipase D1/2: Pld (115243143); phospholipase D3/4: 115241036.
* Phosphatidylcholine <=> Phosphatidylserine. Phosphatidylcholine + L-Serine <=> Phosphatidylserine + Choline (R07377). Catalysed by phosphatidylserine synthase 1: l(3)77CDf (115243817).
* Phenylpyruvate <=> 2-Hydroxyphenylacetate. Phenylpyruvate + Oxygen <=> 2-Hydroxyphenylacetate + CO2 (R01372, EC 1.13.11.27). Catalysed by 4-hydroxyphenylpyruvate dioxygenase: Hpd.
* L-Phenylalanine <=> Phenethylamine. L-Phenylalanine <=> Phenethylamine + CO2 (R00699, EC 4.1.1.28). Catalysed by aromatic-L-amino-acid/L-tryptophan decarboxylase: 115236428, Ddc.
* L-Phenylalanine <=> L-Tyrosine. Tetrahydrobiopterin + L-Phenylalanine + Oxygen <=> Dihydrobiopterin + L-Tyrosine + H2O (R01795, EC 1.14.16.1). Catalysed by phenylalanine-4-hydroxylase: Hn (115237690).
* Caffeate <=> Caffeoyl-CoA. ATP + Caffeate + CoA <=> AMP + Diphosphate + Caffeoyl-CoA (R01943, EC 6.2.1.12). Catalysed by 4-coumarate--CoA ligase: 115235165, 115235826, 115236026, 115237384, 115238625, 115239121, 115239124, 115243658, 115244377, 115245104.
* Ferulate <=> Feruloyl-CoA. ATP + Ferulate + CoA <=> AMP + Diphosphate + Feruloyl-CoA (R02194, EC 6.2.1.12). Catalysed by 4-coumarate--CoA ligase: 115235165, 115235826, 115236026, 115237384, 115238625, 115239121, 115239124, 115243658, 115244377, 115245104.
* Sinapate <=> Sinapoyl-CoA. ATP + Sinapate + CoA <=> AMP + Diphosphate + Sinapoyl-CoA (R02221, EC 6.2.1.12). Catalysed by 4-coumarate--CoA ligase: 115235165, 115235826, 115236026, 115237384, 115238625, 115239121, 115239124, 115243658, 115244377, 115245104.
* 5-Hydroxyferulic acid <=> 5-Hydroxyferuloyl-CoA. 5-Hydroxyferulic acid + CoA + ATP <=> 5-Hydroxyferuloyl-CoA + AMP + Diphosphate (R06583, EC 6.2.1.12). Catalysed by 4-coumarate--CoA ligase: 115235165, 115235826, 115236026, 115237384, 115238625, 115239121, 115239124, 115243658, 115244377, 115245104.
* 4-Coumaryl alcohol <=> p-Hydroxyphenyl lignin (R04007, EC 1.11.1.7). Catalysed by peroxidase: 115243002; peroxiredoxin 6: Prx6a (115241883).
* Coniferyl alcohol <=> Guaiacyl lignin (R02596, EC 1.11.1.7). Catalysed by peroxidase: 115243002; peroxiredoxin 6: Prx6a.
* Sinapyl alcohol <=> Syringyl lignin (R03919, EC 1.11.1.7). Catalysed by peroxidase: 115243002; peroxiredoxin 6: Prx6a.
* 2,3-Bisphospho-D-glycerate <=> 2-Phospho-D-glycerate. 2,3-Bisphospho-D-glycerate + H2O <=> 2-Phospho-D-glycerate + Orthophosphate (R09532, EC 3.1.3.80). Catalysed by multiple inositol-polyphosphate phosphatase / 2,3-bisphosphoglycerate 3-phosphatase: 115245494.
* D-Ribulose 5-phosphate <=> D-Ribulose. ATP + D-Ribulose <=> ADP + D-Ribulose 5-phosphate (R01526, EC 2.7.1.47). Catalysed by D-ribulokinase: 115234347.
* GMP <=> GDP. GDP + H2O <=> GMP + Orthophosphate (R00328, EC 3.6.1.6). Catalysed by ectonucleoside triphosphate diphosphohydrolase 5/6: 115242777; soluble calcium-activated nucleotidase 1: 115233539.
* Guanosine 3',5'-bis(diphosphate) <=> GDP. Guanosine 3',5'-bis(diphosphate) + H2O <=> GDP + Diphosphate (R00336, EC 3.1.7.2). Catalysed by guanosine-3',5'-bis(diphosphate) 3'-pyrophosphohydrolase: Mesh1 (115243967).
* GDP <=> GTP. GTP + Pyruvate <=> GDP + Phosphoenolpyruvate (R00430, EC 2.7.1.40). Catalysed by pyruvate kinase: 115243962, 115243963.
* GTP <=> 3',5'-Cyclic GMP. GTP <=> 3',5'-Cyclic GMP + Diphosphate (R00434, EC 4.6.1.1, 4.6.1.2). Catalysed by adenylate cyclase: ACXD (115235708); guanylate cyclase, other: Gyc88E (115233857), 115238302, 115238447; adenylate cyclase 2: Adcy2 (115233348); adenylate cyclase 3: Ac3 (115245547); adenylate cyclase 5: 115235810; adenylate cyclase 8: Adcy8 (115242516); adenylate cyclase 9: Ac13E (115243591); adenylate cyclase 10: 115241315; guanylate cyclase soluble subunit alpha: Gycalpha99B (115239283); guanylate cyclase soluble subunit beta: Gycbeta100B (115239280); guanylate cyclase 2F: 115239720; atrial natriuretic peptide receptor 1: 115237946, 115240468.
* 3',5'-Cyclic GMP <=> GMP. 3',5'-Cyclic GMP + H2O <=> GMP (R01234, EC 3.1.4.17, 3.1.4.35). Catalysed by dual 3',5'-cyclic-AMP and -GMP phosphodiesterase 11: 115244611; calcium/calmodulin-dependent 3',5'-cyclic nucleotide phosphodiesterase: 115238326; retinal rod rhodopsin-sensitive cGMP 3',5'-cyclic phosphodiesterase subunit delta: PrBP (115237781); high affinity cGMP-specific 3',5'-cyclic phosphodiesterase 9: Pde9 (115236692), 115236785, 115242067, 115246175; cGMP-specific 3',5'-cyclic phosphodiesterase, invertebrate: Pde6 (115239869).
* Xanthosine 5'-phosphate <=> Xanthosine. Xanthosine 5'-phosphate + H2O <=> Xanthosine + Orthophosphate (R02719, EC 3.1.3.5). Catalysed by 5'-nucleotidase: Nt5b; 5'-nucleotidase: 115246158, 115246159.
* Xanthosine <=> Xanthine. Xanthosine + Orthophosphate <=> Xanthine + alpha-D-Ribose 1-phosphate (R02297, EC 2.4.2.1). Catalysed by purine-nucleoside phosphorylase: 115243644.
* 1,7-Dimethylxanthine <=> 1,7-Dimethyluric acid. 1,7-Dimethylxanthine + Oxygen + H2O <=> 1,7-Dimethyluric acid + Hydrogen peroxide (R07977, EC 1.17.3.2). Catalysed by xanthine dehydrogenase/oxidase: ry, 115237047.
* dGTP <=> dGMP. dGTP + H2O <=> dGMP + Diphosphate (R01855, EC 3.6.1.-). Catalysed by XTP/dITP diphosphohydrolase: 115239190.
* Deoxyguanosine <=> dGMP. ATP + Deoxyguanosine <=> ADP + dGMP (R01967, EC 2.7.1.145). Catalysed by deoxynucleoside kinase: 115238243, dnk (115243702).
* Deoxyguanosine <=> dGMP. dGMP + H2O <=> Deoxyguanosine + Orthophosphate (R01968, EC 3.1.3.5, 3.1.3.89). Catalysed by 5'-nucleotidase: Nt5b; 5'-deoxynucleotidase: 115242814; 5'-nucleotidase: 115246158, 115246159.
* Deoxyguanosine <=> Guanine. Deoxyguanosine + Orthophosphate <=> Guanine + 2-Deoxy-D-ribose 1-phosphate (R01969, EC 2.4.2.1). Catalysed by purine-nucleoside phosphorylase: 115243644.
* Dihydrofolate <=> Folate. Dihydrofolate + NAD+ <=> Folate + NADH + H+ (R02235, EC 1.5.1.3). Catalysed by dihydrofolate reductase: Dhfr.
* Folate <=> Tetrahydrofolate. Tetrahydrofolate + 2 NAD+ <=> Folate + 2 NADH + 2 H+ (R00937, EC 1.5.1.3). Catalysed by dihydrofolate reductase: Dhfr.
* Tetrahydrofolate <=> 10-Formyltetrahydrofolate. 10-Formyltetrahydrofolate + NADP+ + H2O <=> Tetrahydrofolate + CO2 + NADPH + H+ (R00941, EC 1.5.1.6). Catalysed by formyltetrahydrofolate dehydrogenase: 115245043.
* Folinic acid <=> 5,10-Methenyltetrahydrofolate. ATP + Folinic acid + H+ <=> ADP + Orthophosphate + 5,10-Methenyltetrahydrofolate (R02301, EC 6.3.3.2). Catalysed by 5-formyltetrahydrofolate cyclo-ligase: Mthfs (115243904).
* Tetrahydrofolate <=> 10-Formyltetrahydrofolate. L-Methionyl-tRNA + 10-Formyltetrahydrofolate <=> Tetrahydrofolate + N-Formylmethionyl-tRNA (R03940, EC 2.1.2.9). Catalysed by methionyl-tRNA formyltransferase: 115235368.
* Tetrahydrofolate <=> 5,10-Methenyltetrahydrofolate. 5'-Phosphoribosylglycinamide + 5,10-Methenyltetrahydrofolate + H2O <=> 5'-Phosphoribosyl-N-formylglycinamide + Tetrahydrofolate (R04326, EC 2.1.2.2). Catalysed by phosphoribosylamine--glycine ligase / phosphoribosylglycinamide formyltransferase / phosphoribosylformylglycinamidine cyclo-ligase: Gart.
* Folate <=> Tetrahydrofolate. Tetrahydrofolate + 2 NADP+ <=> Folate + 2 NADPH + 2 H+ (R00940, EC 1.5.1.3). Catalysed by dihydrofolate reductase: Dhfr.
* Dihydrofolate <=> Folate. Dihydrofolate + NADP+ <=> Folate + NADPH + H+ (R02236, EC 1.5.1.3). Catalysed by dihydrofolate reductase: Dhfr.
* Methanethiol <=> Hydrogen sulfide. Methanethiol + Oxygen + H2O <=> Hydrogen sulfide + Formaldehyde + Hydrogen peroxide (R01851, EC 1.8.3.4). Catalysed by methanethiol oxidase: 115240885.
* AMP <=> Adenosine. ATP + Adenosine <=> ADP + AMP (R00185, EC 2.7.1.20). Catalysed by adenosine kinase: 115236365, Adk2 (115239946).
* Adenosine <=> Adenine. Adenosine + Orthophosphate <=> Adenine + alpha-D-Ribose 1-phosphate (R01561, EC 2.4.2.1). Catalysed by purine-nucleoside phosphorylase: 115243644.
* AMP <=> Adenine. AMP + Diphosphate <=> Adenine + 5-Phospho-alpha-D-ribose 1-diphosphate (R00190, EC 2.4.2.7). Catalysed by adenine phosphoribosyltransferase: Aprt (115240927), 115246302.
* P1,P4-Bis(5'-adenosyl)tetraphosphate <=> ATP. P1,P4-Bis(5'-adenosyl)tetraphosphate + H2O <=> ATP + AMP (R00184, EC 3.6.1.17). Catalysed by bis(5'-nucleosidyl)-tetraphosphatase: Apf (115242606).
* ATP <=> 3',5'-Cyclic AMP. ATP <=> 3',5'-Cyclic AMP + Diphosphate (R00089, EC 4.6.1.1). Catalysed by adenylate cyclase: ACXD; adenylate cyclase 2: Adcy2; adenylate cyclase 3: Ac3; adenylate cyclase 5: 115235810; adenylate cyclase 8: Adcy8; adenylate cyclase 9: Ac13E; adenylate cyclase 10: 115241315.
* 3',5'-Cyclic AMP <=> AMP. 3',5'-Cyclic AMP + H2O <=> AMP (R00191, EC 3.1.4.17, 3.1.4.53). Catalysed by cAMP-specific phosphodiesterase 4: 115238035, 115238049, dnc (115242737); dual 3',5'-cyclic-AMP and -GMP phosphodiesterase 11: 115244611; calcium/calmodulin-dependent 3',5'-cyclic nucleotide phosphodiesterase: 115238326; high affinity cAMP-specific and IBMX-insensitive 3',5'-cyclic phosphodiesterase 8: Pde8 (115233892).
* dATP <=> dADP. dATP + Pyruvate <=> dADP + Phosphoenolpyruvate (R01138, EC 2.7.1.40). Catalysed by pyruvate kinase: 115243962, 115243963.
* dADP <=> dAMP. ATP + dAMP <=> ADP + dADP (R01547, EC 2.7.4.3). Catalysed by adenylate kinase: Ak1, Ak2, 115244791; adenylate kinase: Ak6.
* dAMP <=> Deoxyadenosine. dAMP + H2O <=> Deoxyadenosine + Orthophosphate (R02088, EC 3.1.3.5, 3.1.3.89). Catalysed by 5'-nucleotidase: Nt5b; 5'-deoxynucleotidase: 115242814; 5'-nucleotidase: 115246158, 115246159.
* Deoxyadenosine <=> Deoxyinosine. Deoxyadenosine + H2O <=> Deoxyinosine + Ammonia (R02556, EC 3.5.4.4). Catalysed by adenosine deaminase CECR1: 115242392.
* Deoxyadenosine <=> Adenine. Deoxyadenosine + Orthophosphate <=> Adenine + 2-Deoxy-D-ribose 1-phosphate (R02557, EC 2.4.2.1). Catalysed by purine-nucleoside phosphorylase: 115243644.
* dAMP <=> Deoxyadenosine. ATP + Deoxyadenosine <=> ADP + dAMP (R02089, EC 2.7.1.145). Catalysed by deoxynucleoside kinase: 115238243, dnk.
* Sulfite <=> Sulfate. Sulfite + Oxygen + H2O <=> Sulfate + Hydrogen peroxide (R00533, EC 1.8.3.1). Catalysed by sulfite oxidase: shop (115234044).
* Hydrogen sulfide <=> S-Sulfanylglutathione. Hydrogen sulfide + Glutathione + Quinone <=> S-Sulfanylglutathione + Hydroquinone (R11929, EC 1.8.5.8). Catalysed by eukaryotic sulfide quinone oxidoreductase: Sqor (115240951).
* S-Sulfanylglutathione <=> Sulfite. S-Sulfanylglutathione + Oxygen + H2O <=> Glutathione + Sulfite (R08678, EC 1.13.11.18). Catalysed by sulfur dioxygenase: 115237813.
* Cob(I)yrinate a,c diamide <=> Adenosyl cobyrinate a,c diamide. Cob(I)yrinate a,c diamide + ATP <=> Adenosyl cobyrinate a,c diamide + Triphosphate (R05220, EC 2.5.1.17). Catalysed by cob(I)alamin adenosyltransferase: 115242708.
* 1-(5'-Phosphoribosyl)-5-amino-4-imidazolecarboxamide <=> 5-Amino-4-imidazolecarboxyamide. 1-(5'-Phosphoribosyl)-5-amino-4-imidazolecarboxamide + Diphosphate <=> 5-Amino-4-imidazolecarboxyamide + 5-Phospho-alpha-D-ribose 1-diphosphate (R04378, EC 2.4.2.7). Catalysed by adenine phosphoribosyltransferase: Aprt, 115246302.
* Hypoxanthine <=> Deoxyinosine. Deoxyinosine + Orthophosphate <=> Hypoxanthine + 2-Deoxy-D-ribose 1-phosphate (R02748, EC 2.4.2.1). Catalysed by purine-nucleoside phosphorylase: 115243644.
* IMP <=> GMP. IMP + Ammonia + NADP+ <=> GMP + NADPH + H+ (R01134, EC 1.7.1.7). Catalysed by GMP reductase: 115235726.
* Dimethylallyl diphosphate <=> tRNA containing 6-isopentenyladenosine. Dimethylallyl diphosphate + tRNA adenine <=> Diphosphate + tRNA containing 6-isopentenyladenosine (R01122, EC 2.5.1.75). Catalysed by tRNA dimethylallyltransferase: 115237081.
* 3-Methyl-2-oxobutanoic acid <=> [Dihydrolipoyllysine-residue (2-methylpropanoyl)transferase] S-(2-methylpropanoyl)dihydrolipoyllysine. 3-Methyl-2-oxobutanoic acid + Enzyme N6-(lipoyl)lysine <=> [Dihydrolipoyllysine-residue (2-methylpropanoyl)transferase] S-(2-methylpropanoyl)dihydrolipoyllysine + CO2 (R01701, EC 1.2.4.4). Catalysed by 2-oxoisovalerate dehydrogenase E1 component subunit alpha: BckdhA; 2-oxoisovalerate dehydrogenase E1 component subunit beta: BckdhB.
* 2-Oxobutanoate <=> 2-(alpha-Hydroxypropyl)thiamine diphosphate. 2-Oxobutanoate + Thiamin diphosphate <=> 2-(alpha-Hydroxypropyl)thiamine diphosphate + CO2 (R10996, EC 1.2.4.4). Catalysed by 2-oxoisovalerate dehydrogenase E1 component subunit alpha: BckdhA; 2-oxoisovalerate dehydrogenase E1 component subunit beta: BckdhB.
* 2-(alpha-Hydroxypropyl)thiamine diphosphate <=> Enzyme N6-(S-propyldihydrolipoyl)lysine. 2-(alpha-Hydroxypropyl)thiamine diphosphate + Enzyme N6-(lipoyl)lysine <=> Enzyme N6-(S-propyldihydrolipoyl)lysine + Thiamin diphosphate (R10997, EC 1.2.4.4). Catalysed by 2-oxoisovalerate dehydrogenase E1 component subunit alpha: BckdhA; 2-oxoisovalerate dehydrogenase E1 component subunit beta: BckdhB.
* (S)-3-Methyl-2-oxopentanoic acid <=> [Dihydrolipoyllysine-residue (2-methylpropanoyl)transferase] S-(2-methylbutanoyl)dihydrolipoyllysine. (S)-3-Methyl-2-oxopentanoic acid + Enzyme N6-(lipoyl)lysine <=> [Dihydrolipoyllysine-residue (2-methylpropanoyl)transferase] S-(2-methylbutanoyl)dihydrolipoyllysine + CO2 (R04225, EC 1.2.4.4). Catalysed by 2-oxoisovalerate dehydrogenase E1 component subunit alpha: BckdhA; 2-oxoisovalerate dehydrogenase E1 component subunit beta: BckdhB.
* (S)-2-Methylbutanoyl-CoA <=> [Dihydrolipoyllysine-residue (2-methylpropanoyl)transferase] S-(2-methylbutanoyl)dihydrolipoyllysine. (S)-2-Methylbutanoyl-CoA + Enzyme N6-(dihydrolipoyl)lysine <=> CoA + [Dihydrolipoyllysine-residue (2-methylpropanoyl)transferase] S-(2-methylbutanoyl)dihydrolipoyllysine (R03174, EC 2.3.1.168). Catalysed by 2-oxoisovalerate dehydrogenase E2 component (dihydrolipoyl transacylase): Dbct.
* D-Fructose <=> D-Fructose 6-phosphate. ATP + D-Fructose <=> ADP + D-Fructose 6-phosphate (R00760, EC 2.7.1.1). Catalysed by hexokinase: 115236517, Hex-A.
* D-Fructose <=> D-Fructose 1-phosphate. ATP + D-Fructose <=> ADP + D-Fructose 1-phosphate (R00866, EC 2.7.1.3). Catalysed by ketohexokinase: 115235874.
* D-Fructose 1-phosphate <=> Glycerone phosphate. D-Fructose 1-phosphate <=> Glycerone phosphate + D-Glyceraldehyde (R02568, EC 4.1.2.13). Catalysed by fructose-bisphosphate aldolase, class I: 115238321, Ald1.
* alpha-D-Glucose <=> beta-D-Glucose (R01602, EC 5.1.3.3). Catalysed by aldose 1-epimerase: 115236140, 115242673, 115245080.
* beta-D-Glucose <=> beta-D-Glucose 6-phosphate. ATP + beta-D-Glucose <=> ADP + beta-D-Glucose 6-phosphate (R01600, EC 2.7.1.1). Catalysed by hexokinase: 115236517, Hex-A.
* beta-D-Glucose <=> beta-D-Glucose 6-phosphate. beta-D-Glucose + ADP <=> beta-D-Glucose 6-phosphate + AMP (R09086, EC 2.7.1.147). Catalysed by ADP-dependent glucokinase: 115234581.
* CMP <=> Cytidine. CMP + H2O <=> Cytidine + Orthophosphate (R00511, EC 3.1.3.5, 3.1.3.91). Catalysed by 5'-nucleotidase: Nt5b; 5'-nucleotidase: 115246158, 115246159; 7-methylguanosine nucleotidase: cN-IIIB (115242345).
* Cytidine <=> Uridine. Cytidine + H2O <=> Uridine + Ammonia (R01878, EC 3.5.4.5). Catalysed by cytidine deaminase: 115242565.
* Uracil <=> Pseudouridine 5'-phosphate. Uracil + D-Ribose 5-phosphate <=> Pseudouridine 5'-phosphate + H2O (R01055, EC 4.2.1.70). Catalysed by pseudouridylate synthase / pseudouridine kinase: 115237200.
* CMP <=> Cytidine. ATP + Cytidine <=> ADP + CMP (R00513, EC 2.7.1.48). Catalysed by uridine kinase: l(2)k01209 (115240822), Uck (115245190).
* CMP <=> Cytidine. UTP + Cytidine <=> UDP + CMP (R00516). Catalysed by uridine kinase: l(2)k01209, Uck.
* CMP <=> Cytidine. GTP + Cytidine <=> GDP + CMP (R00517, EC 2.7.1.48). Catalysed by uridine kinase: l(2)k01209, Uck.
* CMP <=> Cytidine. dATP + Cytidine <=> dADP + CMP (R01548). Catalysed by uridine kinase: l(2)k01209, Uck.
* CMP <=> Cytidine. dGTP + Cytidine <=> dGDP + CMP (R02091). Catalysed by uridine kinase: l(2)k01209, Uck.
* CMP <=> Cytidine. dCTP + Cytidine <=> dCDP + CMP (R02371). Catalysed by uridine kinase: l(2)k01209, Uck.
* CMP <=> Cytidine. dUTP + Cytidine <=> dUDP + CMP (R02372). Catalysed by uridine kinase: l(2)k01209, Uck.
* CDP <=> CMP. ATP + CMP <=> ADP + CDP (R00512, EC 2.7.4.14). Catalysed by UMP-CMP kinase: Dak1.
* dUDP <=> dUMP. ATP + dUMP <=> ADP + dUDP (R02098, EC 2.7.4.9). Catalysed by dTMP kinase: 115236090, 115240136.
* dUMP <=> dCMP. dCMP + H2O <=> dUMP + Ammonia (R01663, EC 3.5.4.12). Catalysed by dCMP deaminase: 115239264.
* D-Proline <=> 1-Pyrroline-2-carboxylate. D-Proline + Oxygen <=> 1-Pyrroline-2-carboxylate + Hydrogen peroxide (R02894, EC 1.4.3.3). Catalysed by D-amino-acid oxidase: Daao2.
* L-Serine <=> L-Cysteine. L-Serine + Hydrogen sulfide <=> L-Cysteine + H2O (R00891, EC 4.2.1.22). Catalysed by cystathionine beta-synthase: Cbs.
* L-Serine <=> 5,10-Methylenetetrahydromethanopterin. L-Serine + 5,6,7,8-Tetrahydromethanopterin <=> 5,10-Methylenetetrahydromethanopterin + Glycine + H2O (R09099, EC 2.1.2.1). Catalysed by glycine hydroxymethyltransferase: Shmt.
* UDP-N-acetyl-alpha-D-glucosamine <=> Chitin. UDP-N-acetyl-alpha-D-glucosamine + Chitin <=> UDP + Chitin (R02335, EC 2.4.1.16). Catalysed by chitin synthase: kkv (115238771), 115242239.
* Chitin <=> N-Acetyl-D-glucosamine. Chitin + H2O <=> N-Acetyl-D-glucosamine + Chitin (R01206, EC 3.2.1.14). Catalysed by chitinase: 115236822, Cht7 (115237019), 115237486, 115242597, 115244236, 115245262.
* Chitin <=> Chitobiose. Chitin + H2O <=> Chitobiose + Chitin (R02334, EC 3.2.1.14). Catalysed by chitinase: 115236822, Cht7, 115237486, 115242597, 115244236, 115245262.
* Chitobiose <=> N-Acetyl-D-glucosamine. Chitobiose + H2O <=> 2 N-Acetyl-D-glucosamine (R00022, EC 3.2.1.52). Catalysed by hexosaminidase: Hexo1.
* Uroporphyrinogen I <=> Coproporphyrinogen I. Uroporphyrinogen I <=> Coproporphyrinogen I + 4 CO2 (R04972, EC 4.1.1.37). Catalysed by uroporphyrinogen decarboxylase: Urod.
* Heme <=> Biliverdin. Heme + 3 [Reduced NADPH---hemoprotein reductase] + 3 Oxygen <=> Biliverdin + CO + Fe2+ + 3 [Oxidized NADPH---hemoprotein reductase] + 3 H2O (R00311, EC 1.14.14.18). Catalysed by heme oxygenase 2: Ho (115237904), 115237905.
* Heme <=> Cytochrome c. Cytochrome c <=> Apocytochrome c + Heme (R02480, EC 4.4.1.17). Catalysed by cytochrome c heme-lyase: Cchl (115238704).
* Heme <=> Heme O. Heme + H2O + trans,trans-Farnesyl diphosphate <=> Heme O + Diphosphate (R07411, EC 2.5.1.141). Catalysed by heme o synthase: Cox10 (115241259).
* Heme O <=> Heme A. Heme O + H2O + 2 Acceptor <=> Heme A + 2 Reduced acceptor (R07412, EC 1.17.99.9). Catalysed by heme a synthase: 115238374.
* L-Proline <=> Hydroxyproline. L-Proline + 2-Oxoglutarate + Oxygen <=> Hydroxyproline + Succinate + CO2 (R01252, EC 1.14.11.2). Catalysed by prolyl 4-hydroxylase: PH4alphaEFB (115234897).
* Hydroxyproline <=> L-1-Pyrroline-3-hydroxy-5-carboxylate. Hydroxyproline + NAD+ <=> L-1-Pyrroline-3-hydroxy-5-carboxylate + NADH + H+ (R03291, EC 1.5.1.2). Catalysed by pyrroline-5-carboxylate reductase: P5cr-2, P5cr.
* Hydroxyproline <=> L-1-Pyrroline-3-hydroxy-5-carboxylate. Hydroxyproline + NADP+ <=> L-1-Pyrroline-3-hydroxy-5-carboxylate + NADPH + H+ (R03293, EC 1.5.1.2). Catalysed by pyrroline-5-carboxylate reductase: P5cr-2, P5cr.
* alpha-D-Ribose 1-phosphate <=> D-Ribose 5-phosphate (R01057, EC 5.4.2.2, 5.4.2.7). Catalysed by phosphoglucomutase: Pgm1; phosphoglucomutase / phosphopentomutase: Pgm2a.
* UMP <=> Uridine. UMP + H2O <=> Uridine + Orthophosphate (R00963, EC 3.1.3.5). Catalysed by 5'-nucleotidase: Nt5b; 5'-nucleotidase: 115246158, 115246159.
* UMP <=> Uridine. UTP + Uridine <=> UDP + UMP (R00967). Catalysed by uridine kinase: l(2)k01209, Uck.
* UMP <=> Uridine. GTP + Uridine <=> GDP + UMP (R00968, EC 2.7.1.48). Catalysed by uridine kinase: l(2)k01209, Uck.
* UMP <=> Uridine. ITP + Uridine <=> IDP + UMP (R00970). Catalysed by uridine kinase: l(2)k01209, Uck.
* UMP <=> Uridine. dGTP + Uridine <=> dGDP + UMP (R01880). Catalysed by uridine kinase: l(2)k01209, Uck.
* UMP <=> Uridine. dTTP + Uridine <=> dTDP + UMP (R02097). Catalysed by uridine kinase: l(2)k01209, Uck.
